Lactobacillus gallinarum strain HFD4 (Tjmoutinho/Lactobacillus): Histidine metabolism
Organism: Lactobacillus gallinarum
6 reactions and 6 genes.
The model file names no subsystems; reactions are grouped by the subsystem or pathway that their identifiers have in BiGG, VMH, KEGG or MetaCyc, so a group may be only a fragment of its pathway.

1. beta-Alanyl-N(pai)-methyl-L-histidine hydrolase, EC 3.4.13.20, 3.4.13.5
   H2O + Anserine <-> beta-Alanine + 1-Methylhistidine  (cytosol)
   Genes: 52242_._4_._peg_._131

2. N-Formyl-L-aspartate amidohydrolase, EC 3.5.1.15, 3.5.1.8
   H2O + N-Formyl-L-aspartate <-> L-Aspartate + Formate  (cytosol)
   Genes: 52242_._4_._peg_._1834

3. N-Formimino-L-glutamate formiminohydrolase, EC 3.5.3.8
   L-Glutamate + Formamide -> H2O + N-Formimino-L-glutamate  (cytosol)
   Genes: 52242_._4_._peg_._2592

4. 5-Formiminotetrahydrofolate:L-glutamate N-formiminotransferase, EC 2.1.2.5
   L-Glutamate + 5-Formiminotetrahydrofolate <-> Tetrahydrofolate + N-Formimino-L-glutamate  (cytosol)
   Genes: 52242_._4_._peg_._2308

5. L-histidine carboxy-lyase (histamine-forming), EC 4.1.1.22, 4.1.1.28
   H+ + L-Histidine <-> CO2 + Histamine  (cytosol)
   Genes: 52242_._4_._peg_._1954

6. D-erythro-1-(Imidazol-4-yl)glycerol 3-phosphate hydro-lyase, EC 4.2.1.19
   D-erythro-imidazol-glycerol-phosphate -> H2O + imidazole acetol-phosphate  (cytosol)
   Genes: 52242_._4_._peg_._1019